# Cardiolipin Biosynthesis CL(20:2(11Z,14Z)/22:6(4Z,7Z,10Z,13Z,16Z,19Z)/16:0/18:0) (SMP0343247)

Organism: Mus musculus
Category: Metabolite Pathway / Metabolic

## Description
Cardiolipin (CL) is an important component of the inner mitochondrial membrane where it constitutes about 20% of the total lipid composition. It is essential for the optimal function of numerous enzymes that are involved in mitochondrial energy metabolism (Wikipedia). Cardiolipin biosynthesis occurs mainly in the mitochondria, but there also exists an alternative synthesis route for CDP-diacylglycerol that takes place in the endoplasmic reticulum. This second route may supplement this pathway. All membrane-localized enzymes are coloured dark green in the image. First, dihydroxyacetone phosphate (or glycerone phosphate) from glycolysis is used by the cytosolic enzyme glycerol-3-phosphate dehydrogenase [NAD(+)] to synthesize sn-glycerol 3-phosphate. Second, the mitochondrial outer membrane enzyme glycerol-3-phosphate acyltransferase esterifies an acyl-group to the sn-1 position of sn-glycerol 3-phosphate to form 1-acyl-sn-glycerol 3-phosphate (lysophosphatidic acid or LPA). Third, the enzyme 1-acyl-sn-glycerol-3-phosphate acyltransferase converts LPA into phosphatidic acid (PA or 1,2-diacyl-sn-glycerol 3-phosphate) by esterifying an acyl-group to the sn-2 position of the glycerol backbone. PA is then transferred to the inner mitochondrial membrane to continue cardiolipin synthesis. Fourth, magnesium-dependent phosphatidate cytidylyltransferase catalyzes the conversion of PA into CDP-diacylglycerol. Fifth, CDP-diacylglycerol--glycerol-3-phosphate 3-phosphatidyltransferase synthesizes phosphatidylglycerophosphate (PGP). Sixth, phosphatidylglycerophosphatase and protein-tyrosine phosphatase dephosphorylates PGP to form phosphatidylglycerol (PG). Last, cardiolipin synthase catalyzes the synthesis of cardiolipin by transferring a phosphatidyl group from a second CDP-diacylglycerol to PG. It requires a divalent metal cation cofactor.

## Proteins
Glycerol-3-phosphate dehydrogenase [NAD(+)], cytoplasmic (Gpd1, P13707); Glycerol-3-phosphate dehydrogenase [NAD(+)], cytoplasmic (Gpd1, Q5DTS5); 1-Acyl-sn-glycerol-3-phosphate acyltransferase epsilon (Agpat5, Q9D1E8); 1-acyl-sn-glycerol-3-phosphate acyltransferase epsilon (Agpat5, Q8CGN6); Phosphatidate cytidylyltransferase 2 (Cds2, Q99L43); Phosphatidate cytidylyltransferase 2 (Cds2, Q6NSU1); CDP-diacylglycerol--glycerol-3-phosphate 3-phosphatidyltransferase, mitochondrial (Pgs1, Q8BHF7); CDP-diacylglycerol--glycerol-3-phosphate 3-phosphatidyltransferase, mitochondrial (Pgs1, Q8R4R7); Phosphatidylglycerophosphatase and protein-tyrosine phosphatase 1 (Ptpmt1, Q66GT5); Phosphatidylglycerophosphatase and protein-tyrosine phosphatase 1 (Ptpmt1, Q9D622); Glycerol-3-phosphate acyltransferase; Cardiolipin synthase

## Genes in the diagram
Gpam, Crls1

## Metabolites
CDP-DG(16:0/18:0); Coenzyme A; Cytidine monophosphate; Cytidine triphosphate; Dihydroxyacetone phosphate; Docosahexaenoyl-CoA; Eicosadienoyl-CoA; Glycerol 3-phosphate; Hydrogen Ion; LysoPA(20:2(11Z,14Z)/0:0); NAD; NADH; PA(20:2(11Z,14Z)/22:6(4Z,7Z,10Z,13Z,16Z,19Z)); PG(16:0/16:0); Phosphate; Pyrophosphate; Water

## Reactions among these elements
1. Dihydroxyacetone phosphate + NADH => Glycerol 3-phosphate + NAD; enzyme: Glycerol-3-phosphate dehydrogenase [NAD(+)], cytoplasmic (Gpd1)
2. Eicosadienoyl-CoA + Glycerol 3-phosphate => Coenzyme A + LysoPA(20:2(11Z,14Z)/0:0); enzyme: Glycerol-3-phosphate acyltransferase (Gpam)
3. LysoPA(20:2(11Z,14Z)/0:0) + Docosahexaenoyl-CoA => Coenzyme A + PA(20:2(11Z,14Z)/22:6(4Z,7Z,10Z,13Z,16Z,19Z)); enzyme: 1-Acyl-sn-glycerol-3-phosphate acyltransferase epsilon

## References
PMID 3027100, PMID 3755721, PMID 3015943, PMID 1721057, PMID 16682971, PMID 16141072